38323.36 (emmamglass/PATHGENN): genome-scale metabolic model of Bartonella henselae
File 38323.36.sbml in the GitHub repository emmamglass/PATHGENN.

The model has 803 reactions, 891 metabolites and 467 genes. Metabolites by compartment: cytosol 854, extracellular 37.
The model file names no subsystems; reactions are grouped by the subsystem or pathway that their identifiers have in BiGG, VMH, KEGG or MetaCyc, so a group may be only a fragment of its pathway.

Subsystems (reactions, genes):
- Reactions with no subsystem: 77, 63
- Purine metabolism: 66, 56
- Exchange and demand reactions: 42, 0
- Fatty acid biosynthesis: 41, 18
- Pyrimidine metabolism: 40, 33
- Transport: 31, 0
- Arginine and proline metabolism: 25, 19
- Glycolysis / Gluconeogenesis: 21, 23
- Metabolism of xenobiotics by cytochrome P450: 20, 2
- Ubiquinone and other terpenoid-quinone biosynthesis: 17, 12
- Glycine, serine and threonine metabolism: 16, 18
- One carbon pool by folate: 15, 13
- Porphyrin and chlorophyll metabolism: 15, 21
- Cysteine and methionine metabolism: 14, 15
- Pantothenate and CoA biosynthesis: 14, 11
- Pentose phosphate pathway: 13, 14
- Citrate cycle (TCA cycle): 13, 17
- Glycerophospholipid metabolism: 13, 10
- Phenylalanine, tyrosine and tryptophan biosynthesis: 12, 15
- Nicotinate and nicotinamide metabolism: 12, 11
- Phenylalanine metabolism: 12, 13
- Valine, leucine and isoleucine degradation: 12, 7
- Lipopolysaccharide biosynthesis: 10, 11
- Alanine, aspartate and glutamate metabolism: 10, 11
- Lysine biosynthesis: 9, 13
- Vitamin B6 metabolism: 9, 7
- Thiamine metabolism: 9, 10
- Valine, leucine and isoleucine biosynthesis: 9, 4
- Riboflavin metabolism: 8, 7
- Pyruvate metabolism: 8, 10
- Terpenoid backbone biosynthesis: 8, 7
- Amino sugar and nucleotide sugar metabolism: 7, 8
- Fatty Acid Degradation: 7, 7
- Fatty acid elongation: 7, 3
- Folate biosynthesis: 6, 3
- Peptidoglycan biosynthesis: 6, 8
- Glutathione metabolism: 6, 7
- Aminobenzoate degradation: 6, 5
- Nitrogen metabolism: 6, 6
- Selenocompound metabolism: 5, 10
- Naphthalene degradation: 5, 2
- Fructose and mannose metabolism: 5, 5
- Fluorobenzoate degradation: 5, 1
- Tyrosine metabolism: 4, 3
- Tryptophan metabolism: 4, 4
- beta-Alanine metabolism: 4, 6
- Histidine metabolism: 4, 3
- Chloroalkane and chloroalkene degradation: 4, 3
- Limonene and pinene degradation: 4, 4
- Glyoxylate and dicarboxylate metabolism: 4, 10
- Methane metabolism: 4, 4
- Biotin metabolism: 4, 4
- Drug metabolism - cytochrome P450: 4, 2
- Xylene degradation: 4, 1
- Carotenoid biosynthesis: 3, 1
- Monoterpenoid biosynthesis: 3, 1
- fatty acid beta-oxidation II (peroxisome): 3, 2
- Inositol phosphate metabolism: 3, 4
- D-Glutamine and D-glutamate metabolism: 3, 3
- Propanoate metabolism: 2, 1
- molybdenum cofactor biosynthesis: 2, 3
- Pentose and glucuronate interconversions: 2, 2
- Glycerolipid metabolism: 2, 2
- Sphingolipid metabolism: 2, 2
- Aminoacyl-tRNA biosynthesis: 2, 3
- Starch and sucrose metabolism: 2, 2
- Carbon fixation in photosynthetic organisms: 2, 2
- D-Alanine metabolism: 2, 3
- Drug metabolism - other enzymes: 2, 4
- Benzoate degradation: 2, 1
- glycerol degradation V: 1, 1
- beta-alanine biosynthesis II: 1, 1
- Ascorbate and aldarate metabolism: 1, 1
- superpathway of seleno-compound metabolism: 1, 2
- Styrene degradation: 1, 2
- Geraniol degradation: 1, 2
- unsaturated, even numbered fatty acid beta-oxidation: 1, 3
- pyruvate fermentation to acetate and lactate I: 1, 5
- superpathway of cytosolic glycolysis (plants), pyruvate dehydrogenase and TCA cycle: 1, 4
- Steroid hormone biosynthesis: 1, 1
- superpathway of (Kdo)2-lipid A biosynthesis: 1, 1
- Dioxin degradation: 1, 1
- Polycyclic aromatic hydrocarbon degradation: 1, 1
- Biosynthesis of unsaturated fatty acids: 1, 3
- cyanate degradation: 1, 1
- Polyketide sugar unit biosynthesis: 1, 1
- C5-Branched dibasic acid metabolism: 1, 2
- Lipoic acid metabolism: 1, 2
- Sulfur metabolism: 1, 1
- Butirosin and neomycin biosynthesis: 1, 1
- Retinol metabolism: 1, 1
- Streptomycin biosynthesis: 1, 3
- Ether lipid metabolism: 1, 1
- Kdo transfer to lipid IVA III (Chlamydia): 1, 1
- Biosynthesis of ansamycins: 1, 1
- Chlorocyclohexane and chlorobenzene degradation: 1, 1
- C4 photosynthetic carbon assimilation cycle, NAD-ME type: 1, 0
- iron reduction and absorption: 1, 0
- L-proline biosynthesis II (from arginine): 1, 0
- 4-coumarate degradation (anaerobic): 1, 0

Biomass reaction Biomass Reaction: 0.4 Protein biosynthesis + 0.15 RNA transcription + 0.05 DNA replication + 0.05 Lipid + 0.2 Cofactor Pool + 20 H2O + 20 ATP => Biomass + 20 ADP + 20 Phosphate